Reactions with no subsystem in an organism or community that the file does not name (part 7 of 7)
Subsystem of model_updatedBiggDatabase (BioSystemsUM/bit-analysis), a genome-scale metabolic model of an organism or community that the file does not name. It holds 859 reactions and 367 genes.

724. anhgm4p p+h2o p→ala D p+anhgm3p p (AGM4PCPpp__cytop)
   h2o p H2O H2O + anhgm4p p N-Acetyl-D-glucosamine(anhydrous)N-Acetylmuramyl-tetrapeptide → ala D p D-Alanine + anhgm3p p N-Acetyl-D-glucosamine(anhydrous)N-Acetylmuramyl-tripeptide  (periplasm)

725. man1p c⇌man6p c (PMANM__cytop), EC 5.4.2.8
   man1p c D-Mannose 1-phosphate ⇌ man6p c D-Mannose 6-phosphate  (cytosol)

726. h2o c+dkdi c→h c+d5kg c (DKDID__cytop)
   dkdi c D-2,3-Diketo 4-deoxy-epi-inositol + h2o c H2O H2O → h c H+ + d5kg c 2-Deoxy-5-keto-D-gluconic acid  (cytosol)

727. gtp c+3.0h2o c→for c+2.0h c+ppi c+25dhpp c (GTPCII__cytop)
   3 h2o c H2O H2O + gtp c GTP C10H12N5O14P3 → for c Formate + 2 h c H+ + ppi c Diphosphate + 25dhpp c 2 5 Diamino 6 hydroxy 4 5 phosphoribosylamino pyrimidine C9H14N5O8P  (cytosol)
   Genes: WP_012382757

728. dhor S c+q8 c→orot c+q8h2 c (DHORD2__cytop)
   dhor S c (S)-Dihydroorotate + q8 c Ubiquinone-8 → q8h2 c Ubiquinol-8 + orot c Orotate C5H3N2O4  (cytosol)
   Genes: WP_004084759

729. h2o c+mi1p D c→inost c+pi c (MI1PP__cytop), EC 3.1.3.25
   h2o c H2O H2O + mi1p D c 1D-myo-Inositol 1-phosphate → pi c Phosphate + inost c Myo-Inositol  (cytosol)
   Genes: WP_004572927 or WP_011098105

730. h2o c+occoa c→coa c+h c+octa c (FACOAE80__cytop)
   occoa c Octanoyl-CoA (n-C8:0CoA) + h2o c H2O H2O → octa c Octanoate (n-C8:0) + h c H+ + coa c Coenzyme A  (cytosol)
   Genes: WP_004089087

731. ddcacoa c+h2o c→coa c+ddca c+h c (FACOAE120__cytop), EC 3.1.2.2
   ddcacoa c Dodecanoyl-CoA (n-C12:0CoA) + h2o c H2O H2O → h c H+ + ddca c Dodecanoate (n-C12:0) + coa c Coenzyme A  (cytosol)
   Genes: WP_004089087

732. h2o c+sl26da c→26dap LL c+succ c (SDPDS__cytop), EC 3.5.1.18
   sl26da c N-Succinyl-LL-2,6-diaminoheptanedioate + h2o c H2O H2O → 26dap LL c LL-2,6-Diaminoheptanedioate + succ c Succinate  (cytosol)
   Genes: WP_004090456

733. 26dap LL c⇌26dap M c (DAPE__cytop), EC 5.1.1.7
   26dap LL c LL-2,6-Diaminoheptanedioate ⇌ 26dap M c Meso-2,6-Diaminoheptanedioate  (cytosol)
   Genes: WP_004087571

734. LalaDgluMdapDala p+h2o p→LalaDgluMdap p+ala D p (4PCPpp__cytop)
   LalaDgluMdapDala p L-alanine-D-glutamate-meso-2,6-diaminoheptanedioate-D-alanine + h2o p H2O H2O → ala D p D-Alanine + LalaDgluMdap p L-alanine-D-glutamate-meso-2,6-diaminoheptanedioate  (periplasm)

735. d5kgp c→dhap c+msa c (D5KGPA__cytop), EC 4.1.2.29
   d5kgp c 2-Deoxy-5-keto-D-gluconic acid 6-phosphate → dhap c Dihydroxyacetone phosphate + msa c Malonate semialdehyde  (cytosol)

736. murein5p5p5p p→2.0ala D p+murein5px4px4p p (MCTP2App__cytop)
   murein5p5p5p p Three linked disacharide pentapeptide murein units (uncrosslinked, middle of chain) → 2 ala D p D-Alanine + murein5px4px4p p Three disacharide linked murein units (pentapeptide crosslinked tetrapeptide (A2pm->D-ala) tetrapeptide corsslinked tetrapeptide (A2pm->D-ala)) (middle of chain)  (periplasm)
   Genes: WP_011097671 or WP_004087780 or WP_004088288 or WP_080502611

737. h2o p+murein5px4px4p p→ala D p+murein4px4px4p p (MDDCP2pp__cytop), EC 3.4.16.4
   murein5px4px4p p Three disacharide linked murein units (pentapeptide crosslinked tetrapeptide (A2pm->D-ala) tetrapeptide corsslinked tetrapeptide (A2pm->D-ala)) (middle of chain) + h2o p H2O H2O → ala D p D-Alanine + murein4px4px4p p Three disacharide linked murein units (tetrapeptide crosslinked tetrapeptide (A2pm->D-ala) & tetrapeptide corsslinked tetrapeptide (A2pm->D-ala)) (middle of chain)  (periplasm)
   Genes: WP_011097870

738. atp c+xylu D c→adp c+h c+xu5p D c (XYLK__cytop), EC 2.7.1.17
   xylu D c D-Xylulose + atp c ATP C10H12N5O13P3 → adp c ADP C10H12N5O10P2 + h c H+ + xu5p D c D-Xylulose 5-phosphate  (cytosol)
   Genes: WP_004089511

739. 23dhbzs c+h2o c→23dhb c+ser L c (DHBSH__cytop)
   23dhbzs c 2,3-dihydroxybenzoylserine + h2o c H2O H2O → 23dhb c 2,3-Dihydroxybenzoate + ser L c L-Serine  (cytosol)

740. atp c+ser L c+trnasecys c→amp c+ppi c+sertrna sec c (SERTRS2__cytop), EC 6.1.1.11
   ser L c L-Serine + trnasecys c TRNA(SeCys) + atp c ATP C10H12N5O13P3 → amp c AMP C10H12N5O7P + ppi c Diphosphate + sertrna sec c L-Seryl-tRNA(Sec)  (cytosol)
   Genes: WP_004083792

741. atp c+ser L c+trnaser c→amp c+ppi c+sertrna c (SERTRS__cytop), EC 6.1.1.11
   trnaser c TRNA(Ser) + ser L c L-Serine + atp c ATP C10H12N5O13P3 → amp c AMP C10H12N5O7P + sertrna c L-Seryl-tRNA(Ser) + ppi c Diphosphate  (cytosol)
   Genes: WP_004083792

742. g1p c⇌g6p c (PGMT__cytop), EC 5.4.2.8, 5.4.2.5, 5.4.2.2
   g1p c D-Glucose 1-phosphate ⇌ g6p c D-Glucose 6-phosphate  (cytosol)
   Genes: WP_049767183 or WP_004085832 or WP_004572975 or WP_004089215

743. cgly c+h2o c→cys L c+gly c (AMPTASECG__cytop), EC 3.4.13.18, 3.4.11.2, 3.4.11.1, 3.4.11.23
   cgly c Cys Gly C5H10N2O3S + h2o c H2O H2O → gly c Glycine + cys L c L-Cysteine  (cytosol)
   Genes: WP_011097637 or WP_014607712

744. ap4a c+h2o c→2.0adp c+2.0h c (AP4AH__cytop), EC 3.6.1.41
   h2o c H2O H2O + ap4a c P1,P4-Bis(5'-adenosyl) tetraphosphate → 2 adp c ADP C10H12N5O10P2 + 2 h c H+  (cytosol)
   Genes: WP_004089022

745. amp c+atp c⇌2.0adp c (ADK1__cytop), EC 2.7.4.3
   amp c AMP C10H12N5O7P + atp c ATP C10H12N5O13P3 ⇌ 2 adp c ADP C10H12N5O10P2  (cytosol)
   Genes: WP_004089324

746. 3c2hmp c⇌2ippm c+h2o c (IPPMIa__cytop), EC 4.2.1.33
   3c2hmp c 3-Carboxy-2-hydroxy-4-methylpentanoate ⇌ 2ippm c 2-Isopropylmaleate + h2o c H2O H2O  (cytosol)
   Genes: WP_004091187 and WP_004089811

747. h2o c+hibcoa c→coa c+2.0h c+3hmp c (HIBHr__cytop), EC 3.1.2.4
   h2o c H2O H2O + hibcoa c S 3 Hydroxyisobutyryl CoA C25H38N7O18P3S → 2 h c H+ + 3hmp c 3-Hydroxy-2-methylpropanoate + coa c Coenzyme A  (cytosol)

748. 5d4dglcr c→pyr c+2h3opp c (GLCRAL_1__cytop), EC 4.1.2.20
   5d4dglcr c 5 Dehydro 4 deoxy D glucarate C6H6O7 → 2h3opp c 2 Hydroxy 3 oxopropanoate C3H3O4 + pyr c Pyruvate  (cytosol)

749. murein5p5p p→alaala p+murein5px3p p (MCTP1Bpp__cytop)
   murein5p5p p Two linked disacharide pentapeptide murein units (uncrosslinked, middle of chain) → alaala p D-Alanyl-D-alanine + murein5px3p p Two disacharide linked murein units, pentapeptide corsslinked tripeptide (A2pm->A2pm) (middle of chain)  (periplasm)
   Genes: WP_080502611 or WP_004088288

750. h2o c+tdecoa c→coa c+h c+ttdcea c (FACOAE141__cytop)
   tdecoa c Tetradecenoyl-CoA (n-C14:1CoA) + h2o c H2O H2O → h c H+ + ttdcea c Tetradecenoate (n-C14:1) + coa c Coenzyme A  (cytosol)
   Genes: WP_004089087

751. h2o c+lgt S c→gthrd c+h c+lac D c (GLYOX__cytop), EC 3.1.2.6
   lgt S c (R)-S-Lactoylglutathione + h2o c H2O H2O → h c H+ + lac D c D-Lactate + gthrd c Reduced glutathione  (cytosol)
   Genes: WP_004088475

752. atp c+fru c→adp c+f6p c+h c (HEX7__cytop), EC 2.7.1.1, 2.7.1.4
   fru c D-Fructose + atp c ATP C10H12N5O13P3 → adp c ADP C10H12N5O10P2 + h c H+ + f6p c D-Fructose 6-phosphate  (cytosol)
   Genes: WP_004083608

753. gp4g c+h2o c→2.0gdp c+2.0h c (GP4GH__cytop)
   gp4g c P1,P4-Bis(5'-guanosyl) tetraphosphate + h2o c H2O H2O → 2 gdp c GDP C10H12N5O11P2 + 2 h c H+  (cytosol)
   Genes: WP_004089022

754. gthrd e+h2o e⇌cgly e+glu L e (GGTAe2__cytop), EC 3.4.19.13
   h2o e H2O H2O + gthrd e Reduced glutathione ⇌ glu L e L-Glutamate + cgly e Cys Gly C5H10N2O3S  (extracellular space)
   Genes: WP_038231892

755. h2o c+hxcoa c→coa c+h c+hxa c (FACOAE60__cytop)
   hxcoa c Hexanoyl-CoA (n-C6:0CoA) + h2o c H2O H2O → hxa c Hexanoate (n-C6:0) + h c H+ + coa c Coenzyme A  (cytosol)
   Genes: WP_004089087

756. h2o c+xtp c→h c+ppi c+xmp c (NTPP11__cytop), EC 3.6.1.66
   xtp c XTP + h2o c H2O H2O → h c H+ + ppi c Diphosphate + xmp c Xanthosine 5'-phosphate  (cytosol)
   Genes: WP_014607501

757. h2o c+xmp c→pi c+xtsn c (NTD10__cytop), EC 3.1.3.5
   h2o c H2O H2O + xmp c Xanthosine 5'-phosphate → pi c Phosphate + xtsn c Xanthosine  (cytosol)
   Genes: WP_118853430

758. Lcyst c→co2 c+taur c (SALADC2__cytop), EC 4.1.1.15, 4.1.1.29
   Lcyst c L-Cysteate → co2 c CO2 CO2 + taur c Taurine C2H7NO3S  (cytosol)

759. h2o p+udcpdp p→h p+pi p+udcpp p (UDCPDPpp__cytop)
   udcpdp p Undecaprenyl diphosphate + h2o p H2O H2O → h p H+ + udcpp p Undecaprenyl phosphate + pi p Phosphate  (periplasm)
   Genes: WP_004090354

760. arg L p+h p→agm p+co2 p (ARGDCpp__cytop), EC 4.1.1.19
   h p H+ + arg L p L-Arginine → agm p Agmatine + co2 p CO2 CO2  (periplasm)
   Genes: WP_004086027

761. 4.0fe2 p+4.0h p+o2 p→4.0fe3 p+2.0h2o p (FEROpp__cytop), EC 1.16.3.1
   o2 p O2 O2 + 4 fe2 p Fe2+ mitochondria + 4 h p H+ → 4 fe3 p Iron (Fe3+) + 2 h2o p H2O H2O  (periplasm)
   Genes: WP_004088271

762. 4.0cu p+4.0h p+o2 p→4.0cu2 p+2.0h2o p (CU1Opp__cytop)
   o2 p O2 O2 + 4 h p H+ + 4 cu p Cu+ → 4 cu2 p Copper + 2 h2o p H2O H2O  (periplasm)
   Genes: WP_004088271

763. dhpmp c+h2o c→dhnpt c+pi c (DNMPPA__cytop)
   h2o c H2O H2O + dhpmp c Dihydroneopterin monophosphate → pi c Phosphate + dhnpt c Dihydroneopterin  (cytosol)

764. dhnpt c→6hmhpt c+gcald c (DHNPA2r__cytop), EC 4.1.2.25
   dhnpt c Dihydroneopterin → gcald c Glycolaldehyde + 6hmhpt c 6-hydroxymethyl dihydropterin  (cytosol)
   Genes: WP_004085458

765. 6hmhpt c+atp c→6hmhptpp c+amp c+h c (HPPK2__cytop), EC 2.7.6.3
   6hmhpt c 6-hydroxymethyl dihydropterin + atp c ATP C10H12N5O13P3 → 6hmhptpp c 6-hydroxymethyl-dihydropterin pyrophosphate + amp c AMP C10H12N5O7P + h c H+  (cytosol)
   Genes: WP_004088581

766. gtp c+h2o c→ahdt c+for c+h c (GTPCI__cytop), EC 3.5.4.16
   h2o c H2O H2O + gtp c GTP C10H12N5O14P3 → for c Formate + h c H+ + ahdt c 2-Amino-4-hydroxy-6-(erythro-1,2,3-trihydroxypropyl)dihydropteridine triphosphate  (cytosol)
   Genes: WP_004090711

767. ahdt c+2.0h2o c→dhnpt c+h c+pi c+ppi c (unkFol__cytop)
   ahdt c 2-Amino-4-hydroxy-6-(erythro-1,2,3-trihydroxypropyl)dihydropteridine triphosphate + 2 h2o c H2O H2O → pi c Phosphate + h c H+ + dhnpt c Dihydroneopterin + ppi c Diphosphate  (cytosol)

768. atp c+h2o c→adp c+h c+pi c (ATPM__cytop), EC 3.6.3.50, 3.6.3.51, 3.6.3.53, 3.6.3.54, 3.6.3.52, 3.6.1.15, 3.6.3.9, 3.6.3.8, 3.6.3.6, 3.6.3.7, 3.6.3.1, 3.6.3.5, 3.6.3.3, 3.6.3.4, 3.6.3.2, 3.6.3.10, 3.6.3.11, 3.6.3.12, 3.6.3.14, 3.6.3.15, 3.6.3.16, 3.6.3.17, 3.6.3.18, 3.6.3.19, 3.6.4.8, 3.6.4.7, 3.6.4.6, 3.6.4.5, 3.6.4.9, 3.6.3.20, 3.6.4.4, 3.6.3.21, 3.6.4.3, 3.6.3.22, 3.6.4.2, 3.6.4.1, 3.6.3.23, 3.6.3.24, 3.6.3.25, 3.6.3.26, 3.6.3.27, 3.6.3.28, 3.6.3.29, 3.6.3.31, 3.6.3.30, 3.6.3.32, 3.6.3.34, 3.6.3.33, 3.6.3.35, 3.6.3.36, 3.6.3.37, 3.6.3.38, 3.6.3.39, 3.6.1.8, 3.6.1.3, 3.6.3.40, 3.6.3.41, 3.6.4.10, 3.6.3.42, 3.6.3.43, 3.6.4.11, 3.6.1.5, 3.6.3.44, 3.6.4.12, 3.6.4.13, 3.6.3.46, 3.6.3.47, 3.6.3.48, 3.6.3.49
   atp c ATP C10H12N5O13P3 + h2o c H2O H2O → pi c Phosphate + adp c ADP C10H12N5O10P2 + h c H+  (cytosol)

769. anhgm c+h2o c→acgam c+anhm c (AGMH__cytop)
   h2o c H2O H2O + anhgm c N-Acetyl-D-glucosamine(anhydrous)N-Acetylmuramic acid → anhm c 1,6-anhydrous-N-Acetylmuramate + acgam c N-Acetyl-D-glucosamine  (cytosol)
   Genes: WP_004088857

770. anhm c+atp c+h2o c→acmum6p c+adp c+h c (ANHMK__cytop)
   anhm c 1,6-anhydrous-N-Acetylmuramate + atp c ATP C10H12N5O13P3 + h2o c H2O H2O → adp c ADP C10H12N5O10P2 + h c H+ + acmum6p c N-acetylmuramate 6-phosphate  (cytosol)
   Genes: WP_011097864

771. atp c+gdp c⇌adp c+gtp c (NDPK1__cytop), EC 2.7.4.6
   gdp c GDP C10H12N5O11P2 + atp c ATP C10H12N5O13P3 ⇌ adp c ADP C10H12N5O10P2 + gtp c GTP C10H12N5O14P3  (cytosol)
   Genes: WP_004089711 or WP_004089324 or WP_011098147

772. atp c+drib c→2dr5p c+adp c+h c (DRBK__cytop), EC 2.7.1.15
   drib c Deoxyribose C5H10O4 + atp c ATP C10H12N5O13P3 → adp c ADP C10H12N5O10P2 + h c H+ + 2dr5p c 2-Deoxy-D-ribose 5-phosphate  (cytosol)
   Genes: WP_004089149

773. 2.0gthrd e+h2o2 e⇌gthox e+2.0h2o e (GTHPe__cytop), EC 1.11.1.9
   h2o2 e Hydrogen peroxide + 2 gthrd e Reduced glutathione ⇌ gthox e Oxidized glutathione + 2 h2o e H2O H2O  (extracellular space)
   Genes: WP_011097823 or WP_011097763

774. athr L c→acald c+gly c (THRA2__cytop)
   athr L c L-Allo-threonine → acald c Acetaldehyde + gly c Glycine  (cytosol)
   Genes: WP_012382502

775. ap5a c+h2o c→adp c+atp c+2.0h c (AP5AH__cytop), EC 3.6.1.61
   ap5a c P1,P5-Bis(5'-adenosyl) pentaphosphate + h2o c H2O H2O → adp c ADP C10H12N5O10P2 + 2 h c H+ + atp c ATP C10H12N5O13P3  (cytosol)
   Genes: WP_004089022

776. atp c+dxyl c→adp c+dxyl5p c+h c (DXYLK__cytop)
   atp c ATP C10H12N5O13P3 + dxyl c 1-deoxy-D-xylulose → adp c ADP C10H12N5O10P2 + h c H+ + dxyl5p c 1-deoxy-D-xylulose 5-phosphate  (cytosol)
   Genes: WP_004089511

777. 5prdmbz c+h2o c→pi c+rdmbzi c (RZ5PP__cytop), EC 3.1.3.73
   5prdmbz c N1-(5-Phospho-alpha-D-ribosyl)-5,6-dimethylbenzimidazole + h2o c H2O H2O → pi c Phosphate + rdmbzi c N1-(alpha-D-ribosyl)-5,6-dimethylbenzimidazole  (cytosol)
   Genes: WP_004089770

778. h2o c+suc6p c→pi c+sucr c (SPP__cytop), EC 3.1.3.24
   suc6p c Sucrose 6-phosphate + h2o c H2O H2O → pi c Phosphate + sucr_c_Sucrose C12H22O11  (cytosol)

779. sucr c⇌pala c (ISOMS__cytop), EC 5.4.99.11
   sucr_c_Sucrose C12H22O11 ⇌ pala c Palatinose C12H22O11  (cytosol)

780. atp c+r1p c→adp c+h c+r15bp c (R1PK__cytop)
   r1p c Alpha-D-Ribose 1-phosphate + atp c ATP C10H12N5O13P3 → adp c ADP C10H12N5O10P2 + h c H+ + r15bp c D-Ribose 1,5-bisphosphate  (cytosol)

781. 2.0g1p c→glc D c+g16bp c (G1PPDM__cytop)
   2 g1p c D-Glucose 1-phosphate → glc D c D-Glucose + g16bp c D Glucose 1 6 bisphosphate C6H10O12P2  (cytosol)
   Genes: WP_004572975

782. atp c+glc D c→adp c+g6p c+h c (HEX1__cytop), EC 2.7.1.2, 2.7.1.1
   glc D c D-Glucose + atp c ATP C10H12N5O13P3 → adp c ADP C10H12N5O10P2 + h c H+ + g6p c D-Glucose 6-phosphate  (cytosol)
   Genes: WP_012382458 or WP_011098041

783. 2oph c+0.5o2 c→2ohph c (OPHHX__cytop)
   2oph c 2-Octaprenylphenol + 0.5 o2 c O2 O2 → 2ohph c 2-Octaprenyl-6-hydroxyphenol  (cytosol)
   Genes: WP_011098109

784. h2o c+0.01pa LLA c→pi c+0.0112dgr LLA c (PAP_LLA__cytop)
   0.01 pa LLA c Phosphatidic acid Lactis specific + h2o c H2O H2O → pi c Phosphate + 0.01 12dgr LLA c 1 2 diacylglycerol lactis specific  (cytosol)

785. 12dgr181 c+atp c→adp c+h c+pa181 c (DAGK181__cytop)
   12dgr181 c 1,2-Diacyl-sn-glycerol (dioctadec-11-enoyl, n-C18:1) + atp c ATP C10H12N5O13P3 → adp c ADP C10H12N5O10P2 + pa181 c 1,2-dioctadec-11-enoyl-sn-glycerol 3-phosphate + h c H+  (cytosol)
   Genes: WP_004088180

786. asp L c+o2 c→h c+h2o2 c+iasp c (ASPO6__cytop), EC 1.4.3.16
   asp L c L-Aspartate + o2 c O2 O2 → h2o2 c Hydrogen peroxide + h c H+ + iasp c Iminoaspartate  (cytosol)
   Genes: WP_004088215 or WP_004087672

787. acser c+tsul c→ac c+scys L c (SLCYSS__cytop), EC 2.5.1.47
   acser c O-Acetyl-L-serine + tsul c Thiosulfate → ac c Acetate + scys L c S-Sulfo-L-cysteine  (cytosol)
   Genes: WP_042466345 or WP_004090730

788. o2 c+12d3k5m c→for c+2kmb c (DKMD2K__cytop)
   12d3k5m c 1 2 dihydroxy 3 keto 5 methylthiopentene C6H8O3S + o2 c O2 O2 → for c Formate + 2kmb c 2-keto-4-methylthiobutyrate  (cytosol)
   Genes: WP_004089635

789. 12dgr120 c+atp c→adp c+h c+pa120 c (DAGK120__cytop)
   atp c ATP C10H12N5O13P3 + 12dgr120 c 1,2-Diacyl-sn-glycerol (didodecanoyl, n-C12:0) → adp c ADP C10H12N5O10P2 + h c H+ + pa120 c 1,2-didodecanoyl-sn-glycerol 3-phosphate  (cytosol)
   Genes: WP_004088180

790. 23dhmb c→3mob c+h2o c (DHAD1__cytop), EC 4.2.1.9
   23dhmb c (R)-2,3-Dihydroxy-3-methylbutanoate → 3mob c 3-Methyl-2-oxobutanoate + h2o c H2O H2O  (cytosol)
   Genes: WP_004089938 or WP_004084687

791. dsbcox p+2.0gthrd p→dsbcrd p+gthox p (DSBCGT__cytop)
   2 gthrd p Reduced glutathione + dsbcox p Protein disulfide isomerase II (oxidized) → dsbcrd p Protein disulfide isomerase II (reduced) + gthox p Oxidized glutathione  (periplasm)
   Genes: WP_011097831

792. asp L c+q8 c→h c+iasp c+q8h2 c (ASPO3__cytop)
   asp L c L-Aspartate + q8 c Ubiquinone-8 → h c H+ + q8h2 c Ubiquinol-8 + iasp c Iminoaspartate  (cytosol)
   Genes: WP_004088215 or WP_004087672

793. alltn c+h2o c→alltt c+h c (ALLTN__cytop), EC 3.5.2.5
   alltn c Allantoin + h2o c H2O H2O → h c H+ + alltt c Allantoate  (cytosol)
   Genes: WP_011097722

794. amp c+gtp c⇌adp c+gdp c (ADK3__cytop), EC 2.7.4.4, 2.7.4.10
   amp c AMP C10H12N5O7P + gtp c GTP C10H12N5O14P3 ⇌ adp c ADP C10H12N5O10P2 + gdp c GDP C10H12N5O11P2  (cytosol)
   Genes: WP_004089324

795. atp c+hom L c→adp c+h c+phom c (HSK__cytop), EC 2.7.1.39
   hom L c L-Homoserine + atp c ATP C10H12N5O13P3 → adp c ADP C10H12N5O10P2 + h c H+ + phom c O-Phospho-L-homoserine  (cytosol)
   Genes: WP_011097509

796. h2o c+phom c→pi c+thr L c (THRS__cytop), EC 4.2.3.1
   phom c O-Phospho-L-homoserine + h2o c H2O H2O → pi c Phosphate + thr L c L-Threonine  (cytosol)
   Genes: WP_011097683

797. thr L c→acald c+gly c (THRA__cytop), EC 4.1.2.5, 4.1.2.48
   thr L c L-Threonine → acald c Acetaldehyde + gly c Glycine  (cytosol)
   Genes: WP_012382502

798. atp c+thr L c+trnathr c→amp c+ppi c+thrtrna c (THRTRS__cytop), EC 6.1.1.3
   thr L c L-Threonine + atp c ATP C10H12N5O13P3 + trnathr c TRNA(Thr) → amp c AMP C10H12N5O7P + ppi c Diphosphate + thrtrna c L-Threonyl-tRNA(Thr)  (cytosol)
   Genes: WP_157998265

799. thr L c→2obut c+nh4 c (THRD_L__cytop), EC 4.3.1.19
   thr L c L-Threonine → 2obut c 2-Oxobutanoate + nh4 c Ammonium  (cytosol)
   Genes: WP_011097867 or WP_004088203

800. atp c+udcp c→adp c+h c+udcpp c (UDCPKr__cytop)
   udcp c Undecaprenol + atp c ATP C10H12N5O13P3 → adp c ADP C10H12N5O10P2 + h c H+ + udcpp c Undecaprenyl phosphate  (cytosol)
   Genes: WP_004090354

801. murein4px4p4p p→anhgm4p p+murein4px4p p (MLTGY4pp__cytop)
   murein4px4p4p p Three disacharide linked murein units (tetrapeptide crosslinked tetrapeptide (A2pm->D-ala), one uncrosslinked tetrapaptide) (middle of chain) → murein4px4p p Two disacharide linked murein units, tetrapeptide corsslinked tetrapeptide (A2pm->D-ala) (middle of chain) + anhgm4p p N-Acetyl-D-glucosamine(anhydrous)N-Acetylmuramyl-tetrapeptide  (periplasm)
   Genes: WP_004085823 or WP_011097678

802. atp c+2ins c→adp c+dhap c+2.0h c+msa c (INSCR__cytop)
   2ins c 2-Inosose + atp c ATP C10H12N5O13P3 → adp c ADP C10H12N5O10P2 + 2 h c H+ + dhap c Dihydroxyacetone phosphate + msa c Malonate semialdehyde  (cytosol)

803. gthrd p+h2o p→cgly p+glu L p (GTHRDHpp__cytop), EC 3.4.19.13
   gthrd p Reduced glutathione + h2o p H2O H2O → cgly p Cys Gly C5H10N2O3S + glu L p L-Glutamate  (periplasm)
   Genes: WP_038231892

804. h2o c+0.0112dag3p BS c→pi c+0.0112dgr BS c (PAP_BS__cytop)
   0.01 12dag3p BS c 1 2 diacyl sn glycerol 3 phosphate C3436H6572O800P100 + h2o c H2O H2O → pi c Phosphate + 0.01 12dgr BS c 1 2 diacylglycerol C3436H6672O500  (cytosol)

805. 2pg c⇌3pg c (PGM__cytop), EC 5.4.2.1, 5.4.2.12, 5.4.2.11
   2pg c D-Glycerate 2-phosphate ⇌ 3pg c 3-Phospho-D-glycerate  (cytosol)
   Genes: WP_004089770 or WP_004086643

806. etha c→acald c+nh4 c (ETHAAL__cytop), EC 4.3.1.7
   etha c Ethanolamine → acald c Acetaldehyde + nh4 c Ammonium  (cytosol)

807. h2o c+lcts c→gal c+glc D c (LACZ__cytop), EC 3.2.1.108, 3.2.1.23
   lcts c Lactose C12H22O11 + h2o c H2O H2O → gal c D-Galactose + glc D c D-Glucose  (cytosol)
   Genes: WP_004090525

808. anhgm4p c+h2o c→acgam c+anhm4p c (AGM4PH__cytop)
   anhgm4p c N-Acetyl-D-glucosamine(anhydrous)N-Acetylmuramyl-tetrapeptide + h2o c H2O H2O → acgam c N-Acetyl-D-glucosamine + anhm4p c 1,6-anhydrous-N-Acetylmuramyl-tetrapeptide  (cytosol)
   Genes: WP_004088857

809. 12dgr140 c+atp c→adp c+h c+pa140 c (DAGK140__cytop)
   12dgr140 c 1,2-Diacyl-sn-glycerol (ditetradecanoyl, n-C14:0) + atp c ATP C10H12N5O13P3 → adp c ADP C10H12N5O10P2 + h c H+ + pa140 c 1,2-ditetradecanoyl-sn-glycerol 3-phosphate  (cytosol)
   Genes: WP_004088180

810. h2o c+nmn c→h c+ncam c+r5p c (NMNN__cytop), EC 3.2.2.14
   nmn c NMN C11H14N2O8P + h2o c H2O H2O → ncam c Nicotinamide + r5p c Alpha-D-Ribose 5-phosphate + h c H+  (cytosol)

811. h2o c+ncam c→nac c+nh4 c (NNAM__cytop), EC 3.5.1.19
   ncam c Nicotinamide + h2o c H2O H2O → nac c Nicotinate + nh4 c Ammonium  (cytosol)
   Genes: WP_011098169

812. dhor S c+o2 c→h2o2 c+orot c (DHORDi__cytop), EC 1.3.99.11
   dhor S c (S)-Dihydroorotate + o2 c O2 O2 → h2o2 c Hydrogen peroxide + orot c Orotate C5H3N2O4  (cytosol)

813. murein5p5p p→ala D p+murein5px4p p (MCTP1App__cytop)
   murein5p5p p Two linked disacharide pentapeptide murein units (uncrosslinked, middle of chain) → ala D p D-Alanine + murein5px4p p Two disacharide linked murein units, pentapeptide crosslinked tetrapeptide (A2pm->D-ala) (middle of chain)  (periplasm)
   Genes: WP_011097671 or WP_004087780 or WP_080502611 or WP_004088288

814. h2o p+murein5px4p p→ala D p+murein4px4p p (MDDCP1pp__cytop), EC 3.4.16.4
   murein5px4p p Two disacharide linked murein units, pentapeptide crosslinked tetrapeptide (A2pm->D-ala) (middle of chain) + h2o p H2O H2O → ala D p D-Alanine + murein4px4p p Two disacharide linked murein units, tetrapeptide corsslinked tetrapeptide (A2pm->D-ala) (middle of chain)  (periplasm)
   Genes: WP_011097870

815. 12dgr161 c+atp c→adp c+h c+pa161 c (DAGK161__cytop)
   12dgr161 c 1,2-Diacyl-sn-glycerol (dihexadec-9-enoyl, n-C16:1) + atp c ATP C10H12N5O13P3 → adp c ADP C10H12N5O10P2 + h c H+ + pa161 c 1,2-dihexadec-9-enoyl-sn-glycerol 3-phosphate  (cytosol)
   Genes: WP_004088180

816. atp c+gtp c→amp c+gdptp c+h c (GTPDPK__cytop), EC 2.7.6.5
   atp c ATP C10H12N5O13P3 + gtp c GTP C10H12N5O14P3 → amp c AMP C10H12N5O7P + gdptp c Guanosine 3'-diphosphate 5'-triphosphate + h c H+  (cytosol)
   Genes: WP_004089406 or WP_004090108

817. gdptp c+h2o c→h c+pi c+ppgpp c (GTPDPDP__cytop), EC 3.6.1.11, 3.6.1.40
   gdptp c Guanosine 3'-diphosphate 5'-triphosphate + h2o c H2O H2O → pi c Phosphate + ppgpp c Guanosine 3',5'-bis(diphosphate) + h c H+  (cytosol)
   Genes: WP_004088687

818. h2o c+ppgpp c→gdp c+ppi c (PPGPPDP__cytop), EC 3.1.7.2
   ppgpp c Guanosine 3',5'-bis(diphosphate) + h2o c H2O H2O → gdp c GDP C10H12N5O11P2 + ppi c Diphosphate  (cytosol)
   Genes: WP_004089406 or WP_004090108

819. h2o c+frmd c→for c+nh4 c (FORAMD__cytop), EC 3.5.1.49
   frmd c Formamide + h2o c H2O H2O → for c Formate + nh4 c Ammonium  (cytosol)

820. atp c+glcn D c→6pgc c+adp c+h c (GNKr__cytop), EC 2.7.1.12
   glcn__D_c_D Gluconate C6H11O7 + atp c ATP C10H12N5O13P3 → adp c ADP C10H12N5O10P2 + h c H+ + 6pgc c 6-Phospho-D-gluconate  (cytosol)
   Genes: WP_004089511

821. 2400.0cdpglyc c+d12dg BS c→2400.0cmp c+2400.0h c+lipo4 24 BS c (LIPO4S24_BS__cytop)
   2400 cdpglyc c CDPglycerol C12H19N3O13P2 + d12dg BS c Diglucosyl 1 2 diacylglycerol C4636H8672O1500 → 2400 h c H+ + 2400 cmp c CMP C9H12N3O8P + lipo4 24 BS c Lipoteichoic acid n24 linked unsubstituted C11836H23072O13500P2400  (cytosol)

822. atp c+h2o c→amp c+h c+ppi c (NTPP6__cytop), EC 3.6.1.8, 3.6.1.9
   atp c ATP C10H12N5O13P3 + h2o c H2O H2O → amp c AMP C10H12N5O7P + h c H+ + ppi c Diphosphate  (cytosol)
   Genes: WP_011097995

823. atp c+rbl L c→adp c+h c+ru5p L c (RBK_L1__cytop), EC 2.7.1.16
   atp c ATP C10H12N5O13P3 + rbl L c L-Ribulose → adp c ADP C10H12N5O10P2 + h c H+ + ru5p L c L-Ribulose 5-phosphate  (cytosol)
   Genes: WP_004089511

824. h2o p+murein5p3p p→ala D p+murein4p3p p (MDDCP5pp__cytop), EC 3.4.16.4
   murein5p3p p Two linked disacharide pentapeptide and tripeptide murein units (uncrosslinked, middle of chain) + h2o p H2O H2O → ala D p D-Alanine + murein4p3p p Two linked disacharide tetrapeptide and tripeptide murein units (uncrosslinked, middle of chain)  (periplasm)
   Genes: WP_011097870

825. murein4p3p p→anhgm3p p+anhgm4p p (MLTGY2pp__cytop)
   murein4p3p p Two linked disacharide tetrapeptide and tripeptide murein units (uncrosslinked, middle of chain) → anhgm3p p N-Acetyl-D-glucosamine(anhydrous)N-Acetylmuramyl-tripeptide + anhgm4p p N-Acetyl-D-glucosamine(anhydrous)N-Acetylmuramyl-tetrapeptide  (periplasm)
   Genes: WP_004085823 or WP_011097678

826. atp c+gdp c→amp c+h c+ppgpp c (GDPDPK__cytop), EC 2.7.6.5
   gdp c GDP C10H12N5O11P2 + atp c ATP C10H12N5O13P3 → amp c AMP C10H12N5O7P + ppgpp c Guanosine 3',5'-bis(diphosphate) + h c H+  (cytosol)
   Genes: WP_004089406 or WP_004090108

827. o2 c+12d3k5m c→for c+co c+3mtp c (DKMD3M__cytop)
   12d3k5m c 1 2 dihydroxy 3 keto 5 methylthiopentene C6H8O3S + o2 c O2 O2 → co c Carbon monoxide + 3mtp c 3 Methylthiopropionate C4H7O2S + for c Formate  (cytosol)
   Genes: WP_004089635

828. 0.01ps BS c→co2 c+0.01psetha BS c (PSDC_BS__cytop)
   0.01 ps BS c Phosphatidylserine B subtilis C3736H7172N100O1000P100 → co2 c CO2 CO2 + 0.01 psetha BS c Phosphatidylethanolamine B subtilis C3636H7172N100O800P100  (cytosol)
   Genes: WP_004090563

829. ditp c+h2o c→dimp c+h c+ppi c (NTPP10__cytop), EC 3.6.1.66
   ditp c DITP(4-) + h2o c H2O H2O → h c H+ + dimp c DIMP C10H12N4O7P + ppi c Diphosphate  (cytosol)
   Genes: WP_014607501

830. dimp c+h2o c→din c+pi c (NTD12__cytop)
   dimp c DIMP C10H12N4O7P + h2o c H2O H2O → pi c Phosphate + din c Deoxyinosine  (cytosol)
   Genes: WP_118853430

831. h2o c+stcoa c→coa c+h c+ocdca c (FACOAE180__cytop), EC 3.1.2.2
   stcoa c Stearoyl-CoA (n-C18:0CoA) + h2o c H2O H2O → h c H+ + ocdca c Octadecanoate (n-C18:0) + coa c Coenzyme A  (cytosol)
   Genes: WP_004089087

832. 12dgr180 c+atp c→adp c+h c+pa180 c (DAGK180__cytop)
   12dgr180 c 1,2-Diacyl-sn-glycerol (dioctadecanoyl, n-C18:0) + atp c ATP C10H12N5O13P3 → adp c ADP C10H12N5O10P2 + h c H+ + pa180 c 1,2-dioctadecanoyl-sn-glycerol 3-phosphate  (cytosol)
   Genes: WP_004088180

833. clpn140 p+h2o p→h p+pa140 p+pg140 p (CLPNH140pp__cytop)
   clpn140 p Cardiolipin (tetratetradecanoyl, n-C14:0) + h2o p H2O H2O → pa140 p 1,2-ditetradecanoyl-sn-glycerol 3-phosphate + pg140 p Phosphatidylglycerol (ditetradecanoyl, n-C14:0) + h p H+  (periplasm)

834. 2.0pg140 p⇌clpn140 p+glyc p (CLPNS140pp__cytop)
   2 pg140 p Phosphatidylglycerol (ditetradecanoyl, n-C14:0) ⇌ clpn140 p Cardiolipin (tetratetradecanoyl, n-C14:0) + glyc p Glycerol  (periplasm)
   Genes: WP_004084639

835. 2.0pg161 p⇌clpn161 p+glyc p (CLPNS161pp__cytop)
   2 pg161 p Phosphatidylglycerol (dihexadec-9-enoyl, n-C16:1) ⇌ glyc p Glycerol + clpn161 p Cardiolipin (tetrahexadec-9-enoyl, n-C16:1)  (periplasm)
   Genes: WP_004084639

836. clpn161 p+h2o p→h p+pa161 p+pg161 p (CLPNH161pp__cytop)
   h2o p H2O H2O + clpn161 p Cardiolipin (tetrahexadec-9-enoyl, n-C16:1) → pg161 p Phosphatidylglycerol (dihexadec-9-enoyl, n-C16:1) + pa161 p 1,2-dihexadec-9-enoyl-sn-glycerol 3-phosphate + h p H+  (periplasm)

837. 2.0pg180 p⇌clpn180 p+glyc p (CLPNS180pp__cytop)
   2 pg180 p Phosphatidylglycerol (dioctadecanoyl, n-C18:0) ⇌ clpn180 p Cardiolipin (tetraoctadecanoyl, n-C18:0) + glyc p Glycerol  (periplasm)
   Genes: WP_004084639

838. clpn180 p+h2o p→h p+pa180 p+pg180 p (CLPNH180pp__cytop)
   clpn180 p Cardiolipin (tetraoctadecanoyl, n-C18:0) + h2o p H2O H2O → pa180 p 1,2-dioctadecanoyl-sn-glycerol 3-phosphate + h p H+ + pg180 p Phosphatidylglycerol (dioctadecanoyl, n-C18:0)  (periplasm)

839. 2.0pg181 p⇌clpn181 p+glyc p (CLPNS181pp__cytop)
   2 pg181 p Phosphatidylglycerol (dioctadec-11-enoyl, n-C18:1) ⇌ clpn181 p Cardiolipin (tetraoctadec-11-enoyl, n-C18:1) + glyc p Glycerol  (periplasm)
   Genes: WP_004084639

840. clpn181 p+h2o p→h p+pa181 p+pg181 p (CLPNH181pp__cytop)
   clpn181 p Cardiolipin (tetraoctadec-11-enoyl, n-C18:1) + h2o p H2O H2O → pg181 p Phosphatidylglycerol (dioctadec-11-enoyl, n-C18:1) + pa181 p 1,2-dioctadec-11-enoyl-sn-glycerol 3-phosphate + h p H+  (periplasm)

841. 2.0pg120 p⇌clpn120 p+glyc p (CLPNS120pp__cytop)
   2 pg120 p Phosphatidylglycerol (didodecanoyl, n-C12:0) ⇌ clpn120 p Cardiolipin (tetradodecanoyl, n-C12:0) + glyc p Glycerol  (periplasm)
   Genes: WP_004084639

842. clpn120 p+h2o p→h p+pa120 p+pg120 p (CLPNH120pp__cytop)
   h2o p H2O H2O + clpn120 p Cardiolipin (tetradodecanoyl, n-C12:0) → pa120 p 1,2-didodecanoyl-sn-glycerol 3-phosphate + h p H+ + pg120 p Phosphatidylglycerol (didodecanoyl, n-C12:0)  (periplasm)

843. 2.0pg160 p⇌clpn160 p+glyc p (CLPNS160pp__cytop)
   2 pg160 p Phosphatidylglycerol (dihexadecanoyl, n-C16:0) ⇌ clpn160 p Cardiolipin (tetrahexadecanoyl, n-C16:0) + glyc p Glycerol  (periplasm)
   Genes: WP_004084639

844. clpn160 p+h2o p→h p+pa160 p+pg160 p (CLPNH160pp__cytop)
   clpn160 p Cardiolipin (tetrahexadecanoyl, n-C16:0) + h2o p H2O H2O → pg160 p Phosphatidylglycerol (dihexadecanoyl, n-C16:0) + h p H+ + pa160 p 1,2-dihexadecanoyl-sn-glycerol 3-phosphate  (periplasm)

845. 2.0pg141 p⇌clpn141 p+glyc p (CLPNS141pp__cytop)
   2 pg141 p Phosphatidylglycerol (ditetradec-7-enoyl, n-C14:1) ⇌ clpn141 p Cardiolipin (tetratetradec-7-enoyl, n-C14:1) + glyc p Glycerol  (periplasm)
   Genes: WP_004084639

846. clpn141 p+h2o p→h p+pa141 p+pg141 p (CLPNH141pp__cytop)
   h2o p H2O H2O + clpn141 p Cardiolipin (tetratetradec-7-enoyl, n-C14:1) → pa141 p 1,2-ditetradec-7-enoyl-sn-glycerol 3-phosphate + h p H+ + pg141 p Phosphatidylglycerol (ditetradec-7-enoyl, n-C14:1)  (periplasm)

847. lystrna c+0.01pg LLA c→trnalys c+0.01lyspg LLA c (LPGS_LLA__cytop)
   lystrna c L-Lysine-tRNA (Lys) + 0.01 pg LLA c Phospatidylglycerol Lactis specific → trnalys c TRNA(Lys) + 0.01 lyspg LLA c 1 lysyl phosphatidyl glycerol lactis specific  (cytosol)

848. atp c+lys L c+trnalys c→amp c+lystrna c+ppi c (LYSTRS__cytop), EC 6.1.1.6
   trnalys c TRNA(Lys) + lys L c L-Lysine + atp c ATP C10H12N5O13P3 → amp c AMP C10H12N5O7P + ppi c Diphosphate + lystrna c L-Lysine-tRNA (Lys)  (cytosol)
   Genes: WP_012382731

849. asp L c+atp c+trnaasp c→amp c+asptrna c+ppi c (ASPTRS__cytop), EC 6.1.1.12, 6.1.1.23
   trnaasp c TRNA(Asp) + asp L c L-Aspartate + atp c ATP C10H12N5O13P3 → amp c AMP C10H12N5O7P + asptrna c L-Aspartyl-tRNA(Asp) + ppi c Diphosphate  (cytosol)
   Genes: WP_004088294

850. lipidX c+u23ga c→h c+lipidAds c+udp c (LPADSS__cytop), EC 2.4.1.182
   u23ga c UDP-2,3-bis(3-hydroxytetradecanoyl)glucosamine + lipidX c 2,3-Bis(3-hydroxytetradecanoyl)-beta-D-glucosaminyl 1-phosphate → lipidAds c Lipid A Disaccharide + h c H+ + udp c UDP C9H11N2O12P2  (cytosol)
   Genes: WP_165804213

851. atp c+lipidAds c→adp c+h c+lipidA c (TDSK__cytop), EC 2.7.1.130
   lipidAds c Lipid A Disaccharide + atp c ATP C10H12N5O13P3 → adp c ADP C10H12N5O10P2 + h c H+ + lipidA c 2,3,2'3'-Tetrakis(beta-hydroxymyristoyl)-D-glucosaminyl-1,6-beta-D-glucosamine 1,4'-bisphosphate  (cytosol)
   Genes: WP_011098206

852. atp c+idp c⇌adp c+itp c (NDPK9__cytop), EC 2.7.4.6
   idp c IDP C10H11N4O11P2 + atp c ATP C10H12N5O13P3 ⇌ adp c ADP C10H12N5O10P2 + itp c ITP C10H11N4O14P3  (cytosol)
   Genes: WP_004089711

853. amp c+itp c⇌adp c+idp c (ADK4__cytop)
   amp c AMP C10H12N5O7P + itp c ITP C10H11N4O14P3 ⇌ adp c ADP C10H12N5O10P2 + idp c IDP C10H11N4O11P2  (cytosol)
   Genes: WP_004089324

854. h2o c+itp c→h c+imp c+ppi c (NTPP9__cytop), EC 3.6.1.8, 3.6.1.9
   h2o c H2O H2O + itp c ITP C10H11N4O14P3 → h c H+ + imp c IMP C10H11N4O8P + ppi c Diphosphate  (cytosol)
   Genes: WP_014607501

855. atp c+trnaval c+val L c→amp c+ppi c+valtrna c (VALTRS__cytop), EC 6.1.1.9
   trnaval c TRNA(Val) + val L c L-Valine + atp c ATP C10H12N5O13P3 → amp c AMP C10H12N5O7P + valtrna c L-Valyl-tRNA(Val) + ppi c Diphosphate  (cytosol)
   Genes: WP_004089675

856. atp c+trnatyr c+tyr L c→amp c+ppi c+tyrtrna c (TYRTRS__cytop), EC 6.1.1.1
   trnatyr c TRNA(Tyr) + tyr L c L-Tyrosine + atp c ATP C10H12N5O13P3 → amp c AMP C10H12N5O7P + tyrtrna c L-Tyrosyl-tRNA(Tyr) + ppi c Diphosphate  (cytosol)
   Genes: WP_004087286

857. h2o c+0.01pgp LLA c→pi c+0.01pg LLA c (PGPP_LLA__cytop)
   0.01 pgp LLA c Phosphatidylglycerophosphate lactis specific + h2o c H2O H2O → pi c Phosphate + 0.01 pg LLA c Phospatidylglycerol Lactis specific  (cytosol)

858. h2o c+u23ga c→2.0h c+lipidX c+ump c (USHD__cytop), EC 3.6.1.54
   u23ga c UDP-2,3-bis(3-hydroxytetradecanoyl)glucosamine + h2o c H2O H2O → 2 h c H+ + lipidX c 2,3-Bis(3-hydroxytetradecanoyl)-beta-D-glucosaminyl 1-phosphate + ump c UMP C9H11N2O9P  (cytosol)
   Genes: WP_004090437

859. h2o c+4.0ppbng c→hmbil c+4.0nh4 c (HMBS__cytop), EC 4.3.1.8, 2.5.1.61
   4 ppbng c Porphobilinogen + h2o c H2O H2O → hmbil c Hydroxymethylbilane + 4 nh4 c Ammonium  (cytosol)
   Genes: WP_011097580